# Cardiolipin Biosynthesis CL(i-12:0/a-17:0/i-20:0/23:0) (SMP0367718)

Organism: Homo sapiens
Category: Metabolite Pathway / Metabolic

## Description
Cardiolipin (CL) is an important component of the inner mitochondrial membrane where it constitutes about 20% of the total lipid composition. It is essential for the optimal function of numerous enzymes that are involved in mitochondrial energy metabolism (Wikipedia). Cardiolipin biosynthesis occurs mainly in the mitochondria, but there also exists an alternative synthesis route for CDP-diacylglycerol that takes place in the endoplasmic reticulum. This second route may supplement this pathway. All membrane-localized enzymes are coloured dark green in the image. First, dihydroxyacetone phosphate (or glycerone phosphate) from glycolysis is used by the cytosolic enzyme glycerol-3-phosphate dehydrogenase [NAD(+)] to synthesize sn-glycerol 3-phosphate. Second, the mitochondrial outer membrane enzyme glycerol-3-phosphate acyltransferase esterifies an acyl-group to the sn-1 position of sn-glycerol 3-phosphate to form 1-acyl-sn-glycerol 3-phosphate (lysophosphatidic acid or LPA). Third, the enzyme 1-acyl-sn-glycerol-3-phosphate acyltransferase converts LPA into phosphatidic acid (PA or 1,2-diacyl-sn-glycerol 3-phosphate) by esterifying an acyl-group to the sn-2 position of the glycerol backbone. PA is then transferred to the inner mitochondrial membrane to continue cardiolipin synthesis. Fourth, magnesium-dependent phosphatidate cytidylyltransferase catalyzes the conversion of PA into CDP-diacylglycerol. Fifth, CDP-diacylglycerol--glycerol-3-phosphate 3-phosphatidyltransferase synthesizes phosphatidylglycerophosphate (PGP). Sixth, phosphatidylglycerophosphatase and protein-tyrosine phosphatase dephosphorylates PGP to form phosphatidylglycerol (PG). Last, cardiolipin synthase catalyzes the synthesis of cardiolipin by transferring a phosphatidyl group from a second CDP-diacylglycerol to PG. It requires a divalent metal cation cofactor.

## Proteins
Glycerol-3-phosphate dehydrogenase [NAD(+)], cytoplasmic (GPD1, P21695); 1-Acyl-sn-glycerol-3-phosphate acyltransferase epsilon (AGPAT5, Q9NUQ2); Phosphatidate cytidylyltransferase 2 (CDS2, O95674); CDP-diacylglycerol--glycerol-3-phosphate 3-phosphatidyltransferase, mitochondrial (PGS1, Q32NB8); Phosphatidylglycerophosphatase and protein-tyrosine phosphatase 1 (PTPMT1, Q8WUK0); Cardiolipin synthase (CRLS1, Q9UJA2); Glycerol-3-phosphate acyltransferase

## Genes in the diagram
GPAM

## Metabolites
Anteisoheptadecanoyl-CoA; CDP-DG(i-12:0/a-17:0); Coenzyme A; Cytidine monophosphate; Cytidine triphosphate; Dihydroxyacetone phosphate; Glycerol 3-phosphate; Hydrogen Ion; Isododecanoyl-CoA; LysoPA(i-12:0/0:0); NAD; NADH; PA(i-12:0/a-17:0); PG(16:0/16:0); PGP(i-12:0/a-17:0); Phosphate; Pyrophosphate; Water

## Reactions among these elements
1. Dihydroxyacetone phosphate + NADH => Glycerol 3-phosphate + NAD; enzyme: Glycerol-3-phosphate dehydrogenase [NAD(+)], cytoplasmic (GPD1)
2. Isododecanoyl-CoA + Glycerol 3-phosphate => Coenzyme A + LysoPA(i-12:0/0:0); enzyme: Glycerol-3-phosphate acyltransferase (GPAM)
3. LysoPA(i-12:0/0:0) + Anteisoheptadecanoyl-CoA => PA(i-12:0/a-17:0) + Coenzyme A; enzyme: 1-Acyl-sn-glycerol-3-phosphate acyltransferase epsilon (AGPAT5)
4. Cytidine triphosphate + PA(i-12:0/a-17:0) => Pyrophosphate + CDP-DG(i-12:0/a-17:0); enzyme: Phosphatidate cytidylyltransferase 2 (CDS2)
5. CDP-DG(i-12:0/a-17:0) + Glycerol 3-phosphate => PGP(i-12:0/a-17:0) + Cytidine monophosphate; enzyme: CDP-diacylglycerol--glycerol-3-phosphate 3-phosphatidyltransferase, mitochondrial (PGS1)

## References
PMID 16678169, PMID 21173190, PMID 22409430, PMID 18238778, PMID 24549054, PMID 7772607, PMID 14702039, PMID 17974005